Lactobacillus ruminis DPC 6832 (Tjmoutinho/Lactobacillus): Histidine metabolism
Organism: Ligilactobacillus ruminis DPC 6832
13 reactions and 12 genes.
The model file names no subsystems; reactions are grouped by the subsystem or pathway that their identifiers have in BiGG, VMH, KEGG or MetaCyc, so a group may be only a fragment of its pathway.

1. 5-Amino-2-oxopentanoate:2-oxoglutarate aminotransferase, EC 2.6.1.9
   2-Oxoglutarate + L-histidinol-phosphate <=> L-Glutamate + imidazole acetol-phosphate  (cytosol)
   Genes: 1402208_._3_._peg_._1870

2. N-Formimino-L-glutamate formiminohydrolase, EC 3.5.3.8
   L-Glutamate + Formamide => H2O + N-Formimino-L-glutamate  (cytosol)
   Genes: 1402208_._3_._peg_._506

3. 5-Formiminotetrahydrofolate:L-glutamate N-formiminotransferase, EC 2.1.2.5
   L-Glutamate + 5-Formiminotetrahydrofolate <=> Tetrahydrofolate + N-Formimino-L-glutamate  (cytosol)
   Genes: 1402208_._3_._peg_._67

4. 1-(5-phospho-D-ribosyl)-ATP:diphosphate phospho-alpha-D-ribosyl-transferase, EC 2.4.2.17
   ATP + PRPP => PPi + H+ + Phosphoribosyl-ATP  (cytosol)
   Genes: 1402208_._3_._peg_._1861

5. Phosphoribosyl-ATP pyrophosphohydrolase, EC 3.6.1.31
   H2O + Phosphoribosyl-ATP => PPi + 2 H+ + Phosphoribosyl-AMP  (cytosol)
   Genes: 1402208_._3_._peg_._1868 and 1402208_._3_._peg_._1869

6. 1-(5-phospho-D-ribosyl)-AMP 1,6-hydrolase, EC 3.5.4.19
   H2O + Phosphoribosyl-AMP <=> phosphoribosylformiminoaicar-phosphate  (cytosol)
   Genes: 1402208_._3_._peg_._1868 and 1402208_._3_._peg_._1869

7. N-(5'-Phospho-D-ribosylformimino)-5-amino-1- (5''-phospho-D-ribosyl)-4-imidazolecarboxamide ketol-isomerase, EC 5.3.1.16
   H+ + phosphoribosylformiminoaicar-phosphate <=> phosphoribulosylformimino-AICAR-phosphate  (cytosol)
   Genes: 1402208_._3_._peg_._1866

8. Imidazole-glycerol-3-phosphate synthase, EC 2.4.2.-, 4.1.3.-, 4.3.2.10
   L-Glutamine + phosphoribulosylformimino-AICAR-phosphate => L-Glutamate + 2 H+ + D-erythro-imidazol-glycerol-phosphate + AICAR  (cytosol)
   Genes: 1402208_._3_._peg_._1867

9. D-erythro-1-(Imidazol-4-yl)glycerol 3-phosphate hydro-lyase, EC 4.2.1.19
   D-erythro-imidazol-glycerol-phosphate => H2O + imidazole acetol-phosphate  (cytosol)
   Genes: 1402208_._3_._peg_._1864

10. L-Histidinol-phosphate phosphohydrolase, EC 3.1.3.15
   H2O + L-histidinol-phosphate => Phosphate + L-Histidinol  (cytosol)
   Genes: 1402208_._3_._peg_._1860

11. L-Histidinol:NAD+ oxidoreductase, EC 1.1.1.23
   NAD + L-Histidinol <=> NADH + H+ + L-Histidinal  (cytosol)
   Genes: 1402208_._3_._peg_._1863 or 1402208_._3_._peg_._1863

12. L-Histidinal:NAD+ oxidoreductase, EC 1.1.1.23
   H2O + NAD + L-Histidinal => NADH + 2 H+ + L-Histidine  (cytosol)
   Genes: 1402208_._3_._peg_._1863 or 1402208_._3_._peg_._1863

13. N-Formyl-L-aspartate amidohydrolase, EC 3.5.1.15, 3.5.1.8
   H2O + N-Formyl-L-aspartate <=> L-Aspartate + Formate  (cytosol)
   Genes: 1402208_._3_._peg_._1704